Path2Models BMID000000140561: Novobiocin biosynthesis
Organism: Arcobacter nitrofigilis (strain ATCC 33309 / DSM 7299 / LMG 7604 / NCTC 12251 / CI)
2 reactions and 3 genes.
The model assigns no subsystems; reactions are grouped by the KEGG pathway of their KEGG reaction, so a group may be only a fragment of its pathway. Arrows are two-way because the pipeline did not curate directions.

- 2-oxoglutarate + L-tyrosine zwitterion ⇌ 3-(4-hydroxyphenyl)pyruvate + L-glutamate in the intracellular. L-tyrosine:2-oxoglutarate aminotransferase (EC 2.6.1.1, 2.6.1.5, 2.6.1.57, 2.6.1.9), encoded by Arnit_2066 or Arnit_0429.
- prephenate + NAD(+) ⇌ NADH(2-) + CO(2) + 3-(4-hydroxyphenyl)pyruvate in the intracellular. Prephenate:NAD+ oxidoreductase(decarboxylating) (EC 1.3.1.12, 1.3.1.43, 1.3.1.52), encoded by Arnit_1729.